1265.0 (lanl/friendlyNets): Cysteine and methionine metabolism
Organism: Ruminococcus flavefaciens
21 reactions and 26 genes.
The model file names no subsystems; reactions are grouped by the subsystem or pathway that their identifiers have in BiGG, VMH, KEGG or MetaCyc, so a group may be only a fragment of its pathway.

1. acetyl-CoA:L-serine O-acetyltransferase (rxn00423_c0), EC 2.3.1.30
   Acetyl-CoA + L-Serine -> CoA + O-Acetyl-L-serine  (cytosol)
   Genes: MCM1230885.1 or MCM1228538.1 or MCM1234943.1

2. O3-acetyl-L-serine:hydrogen-sulfide 2-amino-2-carboxyethyltransferase (rxn00649_c0), EC 2.5.1.47, 2.5.1.65
   H2S + O-Acetyl-L-serine -> Acetate + L-Cysteine  (cytosol)
   Genes: MCM1230549.1 or MCM1237183.1 or MCM1230844.1 or MCM1231320.1 or MCM1229796.1 or MCM1229791.1

3. O-Acetyl-L-homoserine succinate-lyase (adding cysteine) (rxn02302_c0), EC 2.5.1.48
   L-Cysteine + O-Acetyl-L-homoserine <-> Acetate + H+ + Cystathionine  (cytosol)
   Genes: MCM1229798.1

4. RXN-721 (rxn28338_c0)
   L-Cysteine + O-Acetyl-L-homoserine <-> (2R)-2-azaniumyl-4-{[(2R)-2-azaniumyl-2-carboxylatoethyl]sulfanyl}butanoate + Acetate + H+  (cytosol)
   Genes: MCM1229798.1

5. O-Succinyl-L-homoserine succinate-lyase (adding cysteine) (rxn15395_c0), EC 2.5.1.48, 4.2.99.9
   L-Cysteine + O-Succinyl-L-homoserine <-> Succinate + H+ + (2R)-2-azaniumyl-4-{[(2R)-2-azaniumyl-2-carboxylatoethyl]sulfanyl}butanoate  (cytosol)
   Genes: MCM1229248.1 or MCM1229889.1 or MCM1229798.1

6. L-Cysteine:2-oxoglutarate aminotransferase (rxn00647_c0), EC 2.6.1.1, 2.6.1.3
   2-Oxoglutarate + L-Cysteine <-> Mercaptopyruvate + L-Glutamate  (cytosol)
   Genes: MCM1230442.1 or MCM1228926.1 or MCM1237584.1

7. L-cysteine:2-oxoglutarate aminotransferase (rxn15091_c0), EC 2.6.1.1
   2-Oxoglutarate + L-Cysteine -> D-Glutamate + Mercaptopyruvate  (cytosol)

8. O-acetyl-L-homoserine acetate-lyase (L-homocysteine forming) (rxn06078_c0)
   O-Acetyl-L-homoserine + H2S2O3 + trdrd -> Acetate + H+ + Sulfite + Homocysteine + trdox  (cytosol)
   Genes: MCM1229248.1 or MCM1229889.1

9. 5-Methyltetrahydropteroyltri-L-glutamate:L-homocysteine S-methyltransferase (rxn03052_c0), EC 2.1.1.14
   Homocysteine + 5-Methyltetrahydropteroyltri-L-glutamate <-> L-Methionine + Tetrahydropteroyltri-L-glutamate  (cytosol)
   Genes: MCM1230914.1

10. ATP:L-methionine S-adenosyltransferase (rxn00126_c0), EC 2.5.1.6
   H2O + ATP + L-Methionine -> Phosphate + PPi + S-Adenosyl-L-methionine + H+  (cytosol)
   Genes: MCM1229086.1

11. S-adenosyl-L-methionine carboxy-lyase [(5-deoxy-5-adenosyl)(3-aminopropyl)methylsulfonium-forming] (rxn00127_c0), EC 4.1.1.50
   S-Adenosyl-L-methionine + H+ -> CO2 + S-Adenosylmethioninamine  (cytosol)
   Genes: MCM1232800.1

12. S-Adenosylmethioninamine:putrescine 3-aminopropyltransferase (rxn01406_c0), EC 2.5.1.16
   S-Adenosylmethioninamine + Putrescine -> Spermidine + H+ + 5-Methylthioadenosine  (cytosol)
   Genes: MCM1232803.1 or MCM1229821.1

13. Methylthioadenosine methylthioribohydrolase (rxn01021_c0), EC 3.2.2.16, 3.2.2.9
   5-Methylthioadenosine + H2O <-> Adenine + 5-Methylthio-D-ribose  (cytosol)
   Genes: MCM1229244.1 and MCM1229244.1

14. S-Adenosyl-L-homocysteine homocysteinylribohydrolase (rxn00143_c0), EC 3.2.2.9
   H2O + S-Adenosyl-homocysteine <-> Adenine + S-Ribosylhomocysteine  (cytosol)
   Genes: MCM1229244.1

15. 5-Methyltetrahydrofolate:L-homocysteine S-methyltransferase (rxn00693_c0), EC 2.1.1.13
   Homocysteine + 5-Methyltetrahydrofolate <-> L-Methionine + Tetrahydrofolate  (cytosol)
   Genes: MCM1229428.1 or MCM1228917.1

16. D-cysteine sulfide-lyase (deaminating; pyruvate-forming) (rxn01365_c0), EC 4.4.1.15
   D-Cysteine + H2O <-> NH3 + Pyruvate + H+ + H2S  (cytosol)
   Genes: MCM1230529.1

17. O4-succinyl-L-homoserine:hydrogen sulfide S-(3-amino-3-carboxypropyl)transferase (rxn05957_c0), EC 2.5.1.-, 2.5.1.48
   O-Succinyl-L-homoserine + H2S -> Succinate + Homocysteine  (cytosol)
   Genes: MCM1229248.1 or MCM1229889.1 or MCM1229798.1

18. O-acetyl-L-homoserine:hydrogen sulfide S-(3-amino-3-carboxypropyl)transferase (rxn00952_c0), EC 2.5.1.49, 4.2.99.10
   H2S + O-Acetyl-L-homoserine -> Acetate + Homocysteine  (cytosol)
   Genes: MCM1229248.1 or MCM1229889.1

19. Succinyl-CoA:L-homoserine O-succinyltransferase (rxn01304_c0), EC 2.3.1.46
   Succinyl-CoA + L-Homoserine -> CoA + O-Succinyl-L-homoserine  (cytosol)
   Genes: MCM1229104.1 or MCM1235967.1

20. O-Succinyl-L-homoserine succinate-lyase (deaminating; 2-oxobutanoate-forming) (rxn00740_c0), EC 2.5.1.48, 4.3.1.-
   H2O + O-Succinyl-L-homoserine -> NH3 + Succinate + H+ + 2-Oxobutyrate  (cytosol)
   Genes: MCM1229798.1

21. S-Adenosyl-L-homocysteine hydrolase (rxn00141_c0), EC 3.3.1.1
   H2O + S-Adenosyl-homocysteine -> Homocysteine + Adenosine  (cytosol)

Genes: MCM1230885.1, MCM1228538.1, MCM1234943.1, MCM1229244.1, MCM1230549.1, MCM1237183.1, MCM1230844.1, MCM1231320.1, MCM1229796.1, MCM1229791.1, MCM1229248.1, MCM1229889.1, MCM1229798.1, MCM1230914.1, MCM1230529.1, MCM1229086.1, MCM1230442.1, MCM1228926.1, MCM1237584.1, MCM1229428.1, MCM1228917.1, MCM1232803.1, MCM1229821.1, MCM1229104.1, MCM1235967.1, MCM1232800.1